Transport, Outer Membrane Porin in an organism or community that the file does not name
Subsystem of StreptococcusAgalactiae.mdl (vicru93/Community-scale-metabolic-modelling-in-AD), a genome-scale metabolic model of an organism or community that the file does not name. It holds 9 reactions and 9 genes.
The model file names no subsystems; reactions are grouped by the subsystem or pathway that their identifiers have in BiGG, VMH, KEGG or MetaCyc, so a group may be only a fragment of its pathway.

reaction | equation | compartment | EC | gene rule | PMID
rxn05616_c0: magnesium transport in/out via permease (no H+) | Mg [cytosol] ⇌ Mg [extracellular space] | several | 1.A.35.-.- | REF_Streptococcus_agalactiae_RAST.CDS.445_mRNA and REF_Streptococcus_agalactiae_RAST.CDS.871 and REF_Streptococcus_agalactiae_RAST.CDS.445 and REF_Streptococcus_agalactiae_RAST.CDS.1644_mRNA and REF_Streptococcus_agalactiae_RAST.CDS.1644 and REF_Streptococcus_agalactiae_RAST.CDS.871_mRNA | -
rxn05206_c0: Potassium uptake | K+ [cytosol] → K+ [extracellular space] | several | 1.A.1.-.- | REF_Streptococcus_agalactiae_RAST.CDS.107 | -
rxn08241_c0: cobalt (Co+2) transport via diffusion (extracellular to periplasm) | Co2+ [cytosol] ⇌ Co2+ [extracellular space] | several | - | REF_Streptococcus_agalactiae_RAST.CDS.445_mRNA and REF_Streptococcus_agalactiae_RAST.CDS.871 and REF_Streptococcus_agalactiae_RAST.CDS.445 and REF_Streptococcus_agalactiae_RAST.CDS.1644_mRNA and REF_Streptococcus_agalactiae_RAST.CDS.1644 and REF_Streptococcus_agalactiae_RAST.CDS.871_mRNA | -
rxn08234_c0: chloride (Cl-1) transport via diffusion (extracellular to periplasm) | Cl- [extracellular space] → Cl- [cytosol] | several | - | REF_Streptococcus_agalactiae_RAST.CDS.1163 and REF_Streptococcus_agalactiae_RAST.CDS.1163_mRNA | -
rxn08428_c0: ethanol transport via diffusion (extracellular to periplasm) | Ethanol [cytosol] ⇌ Ethanol [extracellular space] | several | - | - | -
rxn08032_c0: acetaldehyde transport via diffusion (extracellular to periplasm) | Acetaldehyde [cytosol] ⇌ Acetaldehyde [extracellular space] | several | - | - | -
rxn08691_c0: hydrogen transport via diffusion (extracellular to periplasm) | H2 [cytosol] ⇌ H2 [extracellular space] | several | - | - | -
rxn07919_c0: (R)-Propane-1,2-diol transport via diffusion (extracellular to periplasm) | (R)-1,2-Propanediol [cytosol] ⇌ (R)-1,2-Propanediol [extracellular space] | several | - | - | -
rxn09330_c0: thiosulfate transport via diffusion (extracellular to periplasm) | H2S2O3 [cytosol] ⇌ H2S2O3 [extracellular space] | several | - | - | -

Genes: REF_Streptococcus_agalactiae_RAST.CDS.445_mRNA, REF_Streptococcus_agalactiae_RAST.CDS.871, REF_Streptococcus_agalactiae_RAST.CDS.445, REF_Streptococcus_agalactiae_RAST.CDS.1644_mRNA, REF_Streptococcus_agalactiae_RAST.CDS.1644, REF_Streptococcus_agalactiae_RAST.CDS.871_mRNA, REF_Streptococcus_agalactiae_RAST.CDS.107, REF_Streptococcus_agalactiae_RAST.CDS.1163, REF_Streptococcus_agalactiae_RAST.CDS.1163_mRNA